Path2Models BMID000000141380: Propanoate metabolism
Organism: Granulicella tundricola MP5ACTX9
17 reactions and 15 genes.
The model assigns no subsystems; reactions are grouped by the KEGG pathway of their KEGG reaction, so a group may be only a fragment of its pathway. Arrows are two-way because the pipeline did not curate directions.

1. Acetyl-CoA:acetyl-CoA C-acetyltransferase (MNXR341_i), EC 2.3.1.16, 2.3.1.9
   CoA + acetoacetyl-CoA(4-) <=> 2 acetyl-CoA(4-)  (intracellular)
   Genes: AciX9_1021
   KEGG R00238

2. 3-Oxopropanoate:NAD+ oxidoreductase (decarboxylating, CoA-acetylating) (MNXR3607_i), EC 1.2.1.-, 1.2.1.18, 1.2.1.27
   CoA + 3-oxopropanoate + NAD(+) <=> NADH(2-) + CO(2) + acetyl-CoA(4-)  (intracellular)
   Genes: AciX9_0254
   KEGG R00705

3. 3-Oxopropanoate:NADP+ oxidoreductase (decarboxylating, CoA-acetylating) (MNXR5704_i), EC 1.2.1.-, 1.2.1.18
   CO(2) + acetyl-CoA(4-) + NADPH <=> CoA + 3-oxopropanoate + NADP(+)  (intracellular)
   Genes: AciX9_0254
   KEGG R00706

4. beta-alanine:2-oxoglutarate aminotransferase (MNXR32735_i), EC 2.6.1.19, 2.6.1.55
   3-oxopropanoate + L-glutamate <=> beta-alanine zwitterion + 2-oxoglutarate  (intracellular)
   Genes: AciX9_0258
   KEGG R00908

5. L-Alanine:3-oxopropanoate aminotransferase (MNXR738_i), EC 2.6.1.18
   3-oxopropanoate + L-alanine zwitterion <=> beta-alanine zwitterion + pyruvate  (intracellular)
   Genes: AciX9_0258
   KEGG R00907

6. (2S,3R)-3-hydroxybutane-1,2,3-tricarboxylate pyruvate-lyase (succinate-forming) (MNXR3442_i), EC 4.1.3.30
   pyruvate + succinate(2-) <=> (2S,3R)-3-hydroxybutane-1,2,3-tricarboxylate  (intracellular)
   Genes: AciX9_2188
   KEGG R00409

7. 3-oxopropanoate:NADP+ oxidoreductase (CoA-malonylating) (MNXR8994_i), EC 1.2.1.-, 1.2.1.18, 1.2.1.75
   H(+) + malonyl-CoA(5-) + NADPH <=> CoA + 3-oxopropanoate + NADP(+)  (intracellular)
   Genes: AciX9_0254
   KEGG R00740

8. Acetyl-CoA:carbon-dioxide ligase (ADP-forming) (MNXR358_i), EC 6.4.1.2
   H(+) + malonyl-CoA(5-) + ADP + phosphate <=> acetyl-CoA(4-) + ATP + bicarbonate  (intracellular)
   Genes: AciX9_1888 or AciX9_1889 or AciX9_2198 or AciX9_3747
   KEGG R00742

9. (S)-Methylmalonate semialdehyde:NAD+ oxidoreductase (CoA-propanoylating) (MNXR3609_i), EC 1.2.1.27
   CoA + NAD(+) + (S)-methylmalonate semialdehyde <=> NADH(2-) + CO(2) + propionyl-CoA(4-)  (intracellular)
   Genes: AciX9_0254
   KEGG R00935

10. 3-Oxopropanoate:NAD+ oxidoreductase (decarboxylating, CoA-acetylating) (MNXR15324_i), EC 1.2.1.18
   H(+) + NADH(2-) + (R)-methylmalonyl-CoA(5-) <=> CoA + NAD(+) + (S)-methylmalonate semialdehyde  (intracellular)
   Genes: AciX9_0254
   KEGG R03381

11. Propionyladenylate:CoA propionyltransferase (MNXR5630_i), EC 6.2.1.1, 6.2.1.17
   H(+) + AMP + propionyl-CoA(4-) <=> CoA + propanoyl-AMP(1-)  (intracellular)
   Genes: AciX9_2742
   KEGG R00926

12. ATP:propanoate adenylyltransferase (MNXR5887_i), EC 2.8.3.1, 6.2.1.1, 6.2.1.17
   H(+) + ATP + propionate <=> diphosphate(3-) + propanoyl-AMP(1-)  (intracellular)
   Genes: AciX9_2742
   KEGG R01354

13. propanoyl-CoA:oxaloacetate C-propanoyltransferase (thioester-hydrolysing, 1-carboxyethyl-forming) (MNXR3444_i), EC 2.3.3.5, 4.1.3.31
   H2O + oxaloacetate + propionyl-CoA(4-) <=> H(+) + (2R,3S)-2-methylcitrate + CoA  (intracellular)
   Genes: AciX9_2187
   KEGG R00931

14. 2-Hydroxybutane-1,2,3-tricarboxylate hydro-lyase (MNXR3440_i), EC 4.2.1.79
   (2R,3S)-2-methylcitrate <=> (Z)-but-2-ene-1,2,3-tricarboxylate + H2O  (intracellular)
   Genes: AciX9_2186
   KEGG R04424

15. ATP:propanoate phosphotransferase (MNXR4375_i), EC 2.7.2.1, 2.7.2.15
   ATP + propionate <=> propanoyl phosphate + ADP  (intracellular)
   Genes: AciX9_0152 or AciX9_1690
   KEGG R01353

16. Succinate:CoA ligase (ADP-forming) (MNXR4958_i), EC 6.2.1.4, 6.2.1.5
   ADP + phosphate + succinyl-CoA(5-) <=> CoA + succinate(2-) + ATP  (intracellular)
   Genes: AciX9_3227 or AciX9_3229
   KEGG R00405

17. Succinate:CoA ligase (GDP-forming) (MNXR55927_i), EC 6.2.1.4
   H(+) + CoA + succinate(2-) + GTP <=> GDP(2-) + phosphate + succinyl-CoA(5-)  (intracellular)
   Genes: AciX9_3227 or AciX9_3229
   KEGG R00432

Genes: AciX9_3227, AciX9_3229, AciX9_1021, AciX9_0254, AciX9_0258, AciX9_1888, AciX9_1889, AciX9_2198, AciX9_3747, AciX9_2186, AciX9_2742, AciX9_0152, AciX9_1690, AciX9_2188, AciX9_2187